Path2Models BMID000000142330: Butanoate metabolism
Organism: Bacillus thuringiensis MC28
22 reactions and 35 genes.
The model assigns no subsystems; reactions are grouped by the KEGG pathway of their KEGG reaction, so a group may be only a fragment of its pathway. Arrows are two-way because the pipeline did not curate directions.

- H2O + crotonoyl-CoA(4-) <-> (S)-3-hydroxybutanoyl-CoA(4-) in the intracellular. (S)-3-Hydroxybutanoyl-CoA hydro-lyase (EC 4.2.1.-, 4.2.1.116, 4.2.1.17, 4.2.1.55), encoded by MC28_3802.
- H(+) + NADH(2-) + acetoacetyl-CoA(4-) <-> (S)-3-hydroxybutanoyl-CoA(4-) + NAD(+) in the intracellular. (S)-3-Hydroxybutanoyl-CoA:NAD+ oxidoreductase (EC 1.1.1.157, 1.1.1.211, 1.1.1.35), encoded by MC28_4274 or MC28_4579.
- H(+) + acetoacetyl-CoA(4-) + NADPH <-> (S)-3-hydroxybutanoyl-CoA(4-) + NADP(+) in the intracellular. (S)-3-Hydroxybutanoyl-CoA:NADP+ oxidoreductase (EC 1.1.1.157, 1.1.1.35), encoded by MC28_4579 or MC28_4274.
- 2 H(+) + succinate(2-) + NADPH <-> 4-oxobutanoate + H2O + NADP(+) in the intracellular. Succinate-semialdehyde:NADP+ oxidoreductase (EC 1.2.1.16, 1.2.1.79), encoded by MC28_5041.
- H(+) + acetoacetyl-CoA(4-) + NADPH <-> (R)-3-hydroxybutanoyl-CoA(4-) + NADP(+) in the intracellular. (R)-3-Hydroxybutanoyl-CoA:NADP+ oxidoreductase (EC 1.1.1.36), encoded by MC28_0545.
- CoA + poly(3-hydroxybutyrate) <-> (R)-3-hydroxybutanoyl-CoA(4-) in the intracellular. R04254 (EC 2.3.1.-), encoded by MC28_0546.
- 2 H(+) + NADH(2-) + succinate(2-) <-> 4-oxobutanoate + H2O + NAD(+) in the intracellular. Succinate-semialdehyde:NAD+ oxidoreductase (EC 1.2.1.16, 1.2.1.24), encoded by MC28_5041.
- (R)-3-hydroxybutanoate + NAD(+) <-> H(+) + NADH(2-) + acetoacetate in the intracellular. (R)-3-Hydroxybutanoate:NAD+ oxidoreductase (EC 1.1.1.30), encoded by MC28_3322.
- acetoacetate + acetyl-CoA(4-) <-> (3S)-3-hydroxy-3-methylglutaryl-CoA(5-) in the intracellular. (S)-3-hydroxy-3-methylglutaryl-CoA acetoacetate-lyase (acetyl-CoA-forming) (EC 4.1.3.4), encoded by MC28_1732.
- H(+) + NADH(2-) + butanoyl-CoA <-> butanal + CoA + NAD(+) in the intracellular. butanal:NAD+ oxidoreductase (CoA-acylating) (EC 1.2.1.10, 1.2.1.57), encoded by MC28_3662.
- 4-oxobutanoate + L-glutamate <-> 4-aminobutanoate + 2-oxoglutarate in the intracellular. 4-aminobutanoate:2-oxoglutarate aminotransferase (EC 2.6.1.19), encoded by MC28_5039.
- 4-oxobutanoate + L-alanine zwitterion <-> 4-aminobutanoate + pyruvate in the intracellular. 4-aminobutyrate transaminase (pyruvate dependent) (EC 2.6.1.-, 2.6.1.96), encoded by MC28_5039.
- H(+) + 2 pyruvate <-> CO(2) + 2-acetyllactate in the intracellular. pyruvate:pyruvate acetaldehydetransferase (decarboxylating) (EC 2.2.1.6, 4.1.3.18), encoded by MC28_0140 or MC28_0634 or MC28_0635 or MC28_1032 or MC28_1033.
- H(+) + 2-acetyllactate <-> CO(2) + (R)-acetoin in the intracellular. 2-Acetolactate carboxy-lyase (EC 4.1.1.5), encoded by MC28_0141.
- H(+) + CO(2) + reduced ferredoxin + acetyl-CoA(4-) <-> CoA + oxidized ferredoxin + pyruvate in the intracellular. pyruvate:ferredoxin 2-oxidoreductase (CoA-acetylating) (EC 1.2.7.-, 1.2.7.1), encoded by MC28_1964 or MC28_1965 or MC28_1966 or MC28_1967 or MC28_3258 or MC28_3259 or MC28_3260 or MC28_3261 or MC28_3454 or MC28_5235.
- CoA + pyruvate <-> acetyl-CoA(4-) + formate in the intracellular. Acetyl-CoA:formate C-acetyltransferase (EC 1.97.1.4, 2.3.1.54), encoded by MC28_5235 or MC28_1964 or MC28_1965 or MC28_1966 or MC28_1967 or MC28_3258 or MC28_3259 or MC28_3260 or MC28_3261 or MC28_3454.
- CoA + acetoacetyl-CoA(4-) <-> 2 acetyl-CoA(4-) in the intracellular. Acetyl-CoA:acetyl-CoA C-acetyltransferase (EC 2.3.1.16, 2.3.1.9), encoded by MC28_2773 or MC28_3314 or MC28_4580.
- acetyl-CoA(4-) + butyrate <-> butanoyl-CoA + acetate in the intracellular. Butanoyl-CoA:acetate CoA-transferase (EC 2.8.3.8), encoded by MC28_1465.
- CoA + butanoyl phosphate(2-) <-> butanoyl-CoA + phosphate in the intracellular. butanoyl-CoA:phosphate butanoyltransferase (EC 2.3.1.19), encoded by MC28_3457.
- diphosphate(3-) + AMP + butanoyl-CoA <-> CoA + ATP + butyrate in the intracellular. Butanoate:CoA ligase (AMP-forming) (EC 6.2.1.2, 6.2.1.30), encoded by MC28_1465.
- ATP + butyrate <-> butanoyl phosphate(2-) + ADP in the intracellular. ATP:butanoate 1-phosphotransferase (EC 2.7.2.7), encoded by MC28_3455.
- succinate(2-) + Ubiquinone <-> Ubiquinol + fumarate(2-) in the intracellular. Succinate:ubiquinone oxidoreductase (EC 1.3.5.1), encoded by MC28_3794 or MC28_3795 or MC28_3796.

Genes: MC28_4274, MC28_4579, MC28_3802, MC28_2773, MC28_3314, MC28_4580, MC28_1732, MC28_3322, MC28_5041, MC28_5039, MC28_0140, MC28_0634, MC28_0635, MC28_1032, MC28_1033, MC28_5235, MC28_1964, MC28_1965, MC28_1966, MC28_1967, MC28_3258, MC28_3259, MC28_3260, MC28_3261, MC28_3454, MC28_0545, MC28_0546, MC28_3457, MC28_3662, MC28_1465, MC28_3455, MC28_0141, MC28_3794, MC28_3795, MC28_3796